Pathway: Degradation of aromatic compounds - Rhizobium oryzihabitans
KEGG pathway roy01220
Organism: Rhizobium oryzihabitans (Prokaryotes > Bacteria > Alphaproteobacteria > Rhizobium)
The steps and any description are KEGG's general ones. This genome's genes are matched to them by orthology.
Class: Pathway map

Microorganisms are known to be capable of degrading diverse chemical substances including man-made chemicals in the environment that are mostly aromatic compounds. This diagram illustrates combination patterns of reaction modules for biodegradation of aromatic compounds, consisting of three main types of ring dihydroxylation modules, followed by meta- or ortho-cleavage modules, together with an optional preprocessing module for converting methyl group to carboxyl group on the aromatic ring.

## Reactions
- Catechol => 2-Hydroxymuconate semialdehyde. Catechol + Oxygen <=> 2-Hydroxymuconate semialdehyde (R00816, EC 1.13.11.2). Catalysed by catechol 2,3-dioxygenase: G3A56_06305, G3A56_06810.
- 4-Methylcatechol => 2-Hydroxy-5-methyl-cis,cis-muconic semialdehyde. 4-Methylcatechol + Oxygen <=> 2-Hydroxy-5-methyl-cis,cis-muconic semialdehyde (R05295, EC 1.13.11.2). Catalysed by catechol 2,3-dioxygenase: G3A56_06305, G3A56_06810.
- trans-Cinnamate => cis-3-(3-Carboxyethenyl)-3,5-cyclohexadiene-1,2-diol. trans-Cinnamate + Oxygen + NADH + H+ <=> cis-3-(3-Carboxyethenyl)-3,5-cyclohexadiene-1,2-diol + NAD+ (R06783, EC 1.14.12.19). Catalysed by 3-phenylpropionate/trans-cinnamate dioxygenase ferredoxin reductase component: G3A56_05745.
- 2-Oxo-2,3-dihydrofuran-5-acetate => 3-Oxoadipate. 2-Oxo-2,3-dihydrofuran-5-acetate + H2O <=> 3-Oxoadipate (R02991, EC 3.1.1.24). Catalysed by 3-oxoadipate enol-lactonase: pcaD (G3A56_24550).
- 3,4-Dihydroxybenzoate => 3-Carboxy-cis,cis-muconate. 3,4-Dihydroxybenzoate + Oxygen <=> 3-Carboxy-cis,cis-muconate (R01631, EC 1.13.11.3). Catalysed by protocatechuate 3,4-dioxygenase, alpha subunit: pcaG (G3A56_24535); protocatechuate 3,4-dioxygenase, beta subunit: pcaH (G3A56_24540).
- 2-Carboxy-2,5-dihydro-5-oxofuran-2-acetate => 2-Oxo-2,3-dihydrofuran-5-acetate. 2-Carboxy-2,5-dihydro-5-oxofuran-2-acetate <=> 2-Oxo-2,3-dihydrofuran-5-acetate + CO2 (R03470, EC 4.1.1.44). Catalysed by 4-carboxymuconolactone decarboxylase: G3A56_01035, pcaC (G3A56_24545).
- 4-Hydroxybenzoate => 3,4-Dihydroxybenzoate. 4-Hydroxybenzoate + Oxygen + NADPH + H+ <=> 3,4-Dihydroxybenzoate + NADP+ + H2O (R01298, EC 1.14.13.2). Catalysed by p-hydroxybenzoate 3-monooxygenase: pobA (G3A56_24560).
- 2,3-Dihydroxytoluene => 2-Hydroxy-6-keto-2,4-heptadienoate. 2,3-Dihydroxytoluene + Oxygen <=> 2-Hydroxy-6-keto-2,4-heptadienoate (R04089, EC 1.13.11.2). Catalysed by catechol 2,3-dioxygenase: G3A56_06305, G3A56_06810.
- epsilon-Caprolactone => 6-Hydroxyhexanoic acid. epsilon-Caprolactone + H2O <=> 6-Hydroxyhexanoic acid (R03751, EC 3.1.1.17). Catalysed by gluconolactonase: G3A56_22335.
- 3-Vinylcatechol => 2-Hydroxy-6-oxoocta-2,4,7-trienoate. 3-Vinylcatechol + Oxygen <=> 2-Hydroxy-6-oxoocta-2,4,7-trienoate (R05404, EC 1.13.11.2). Catalysed by catechol 2,3-dioxygenase: G3A56_06305, G3A56_06810.
- 2-Chloromaleylacetate => 2-Maleylacetate. 2-Chloromaleylacetate + NADH <=> 2-Maleylacetate + NAD+ + Cl- (R05355, EC 1.3.1.32). Catalysed by maleylacetate reductase: G3A56_13320.
- Phenylpropanoate => cis-3-(Carboxy-ethyl)-3,5-cyclo-hexadiene-1,2-diol. Phenylpropanoate + Oxygen + NADH + H+ <=> cis-3-(Carboxy-ethyl)-3,5-cyclo-hexadiene-1,2-diol + NAD+ (R06782, EC 1.14.12.19). Catalysed by 3-phenylpropionate/trans-cinnamate dioxygenase ferredoxin reductase component: G3A56_05745.
- 1-Hydroxymethylnaphthalene => 1-Naphthaldehyde. 1-Hydroxymethylnaphthalene + NAD+ <=> 1-Naphthaldehyde + NADH + H+ (R06917, EC 1.1.1.1). Catalysed by S-(hydroxymethyl)glutathione dehydrogenase / alcohol dehydrogenase: G3A56_02790; alcohol dehydrogenase, propanol-preferring: adhP (G3A56_07975), G3A56_15205.
- (2-Naphthyl)methanol => 2-Naphthaldehyde. (2-Naphthyl)methanol + NAD+ <=> 2-Naphthaldehyde + NADH + H+ (R06927, EC 1.1.1.1). Catalysed by S-(hydroxymethyl)glutathione dehydrogenase / alcohol dehydrogenase: G3A56_02790; alcohol dehydrogenase, propanol-preferring: adhP, G3A56_15205.
- 2-Bromomaleylacetate => 2-Maleylacetate. 2-Bromomaleylacetate + NADH + H+ <=> 2-Maleylacetate + NAD+ + Bromide (R07781, EC 1.3.1.32). Catalysed by maleylacetate reductase: G3A56_13320.
